Metabolic pathways - Clostridium cochlearium (part 1 of 4)
KEGG pathway ccoh01100
Organism: Clostridium cochlearium (Prokaryotes > Bacteria > Clostridia > Clostridium)
Derived from the reference map by orthology, which does not show that the pathway is active here.
Class: Pathway map

Fatty acid biosynthesis, elongation (module M00083, complete in this genome):
Step 1: Acetyl-[acyl-carrier protein] + Malonyl-[acyl-carrier protein] <=> Acetoacetyl-[acp]. Acetyl-[acyl-carrier protein] + Malonyl-[acyl-carrier protein] <=> Acetoacetyl-[acp] + CO2 + Acyl-carrier protein (R04355, EC 2.3.1.179). Catalysed by 3-oxoacyl-[acyl-carrier-protein] synthase II: fabF (SAMEA4530647_2434).
Step 2: Acetoacetyl-[acp] <=> (3R)-3-Hydroxybutanoyl-[acyl-carrier protein]. (3R)-3-Hydroxybutanoyl-[acyl-carrier protein] + NADP+ <=> Acetoacetyl-[acp] + NADPH + H+ (R04533, EC 1.1.1.100). Catalysed by 3-oxoacyl-[acyl-carrier protein] reductase: fabG_1 (SAMEA4530647_0656), fabG_2 (SAMEA4530647_2435).
Step 3: (3R)-3-Hydroxybutanoyl-[acyl-carrier protein] <=> But-2-enoyl-[acyl-carrier protein]. (3R)-3-Hydroxybutanoyl-[acyl-carrier protein] <=> But-2-enoyl-[acyl-carrier protein] + H2O (R04428, EC 4.2.1.59). Catalysed by 3-hydroxyacyl-[acyl-carrier-protein] dehydratase: fabZ (SAMEA4530647_2432).
Step 4: But-2-enoyl-[acyl-carrier protein] <=> Butyryl-[acp]. Butyryl-[acp] + NAD+ <=> But-2-enoyl-[acyl-carrier protein] + NADH + H+ (R04429, EC 1.3.1.9). Catalysed by enoyl-[acyl-carrier protein] reductase II: SAMEA4530647_2437.
Step 5: Butyryl-[acp] + Malonyl-[acyl-carrier protein] <=> 3-Oxohexanoyl-[acp]. Butyryl-[acp] + Malonyl-[acyl-carrier protein] <=> 3-Oxohexanoyl-[acp] + CO2 + Acyl-carrier protein (R04952, EC 2.3.1.179). Catalysed by 3-oxoacyl-[acyl-carrier-protein] synthase II: fabF.
Step 6: 3-Oxohexanoyl-[acp] <=> (3R)-3-Hydroxyhexanoyl-[acyl-carrier protein]. (3R)-3-Hydroxyhexanoyl-[acyl-carrier protein] + NADP+ <=> 3-Oxohexanoyl-[acp] + NADPH + H+ (R04953, EC 1.1.1.100). Catalysed by 3-oxoacyl-[acyl-carrier protein] reductase: fabG_1, fabG_2.
Step 7: (3R)-3-Hydroxyhexanoyl-[acyl-carrier protein] <=> trans-Hex-2-enoyl-[acp]. (3R)-3-Hydroxyhexanoyl-[acyl-carrier protein] <=> trans-Hex-2-enoyl-[acp] + H2O (R04954, EC 4.2.1.59). Catalysed by 3-hydroxyacyl-[acyl-carrier-protein] dehydratase: fabZ.
Step 8: trans-Hex-2-enoyl-[acp] <=> Hexanoyl-[acp]. Hexanoyl-[acp] + NAD+ <=> trans-Hex-2-enoyl-[acp] + NADH + H+ (R04955, EC 1.3.1.9). Catalysed by enoyl-[acyl-carrier protein] reductase II: SAMEA4530647_2437.
Step 9: Hexanoyl-[acp] + Malonyl-[acyl-carrier protein] <=> 3-Oxooctanoyl-[acp]. Hexanoyl-[acp] + Malonyl-[acyl-carrier protein] <=> 3-Oxooctanoyl-[acp] + CO2 + Acyl-carrier protein (R04957, EC 2.3.1.179). Catalysed by 3-oxoacyl-[acyl-carrier-protein] synthase II: fabF.
Step 10: 3-Oxooctanoyl-[acp] <=> (3R)-3-Hydroxyoctanoyl-[acyl-carrier protein]. (3R)-3-Hydroxyoctanoyl-[acyl-carrier protein] + NADP+ <=> 3-Oxooctanoyl-[acp] + NADPH + H+ (R04536, EC 1.1.1.100). Catalysed by 3-oxoacyl-[acyl-carrier protein] reductase: fabG_1, fabG_2.
Step 11: (3R)-3-Hydroxyoctanoyl-[acyl-carrier protein] <=> trans-Oct-2-enoyl-[acp]. (3R)-3-Hydroxyoctanoyl-[acyl-carrier protein] <=> trans-Oct-2-enoyl-[acp] + H2O (R04537, EC 4.2.1.59). Catalysed by 3-hydroxyacyl-[acyl-carrier-protein] dehydratase: fabZ.
Step 12: trans-Oct-2-enoyl-[acp] <=> Octanoyl-[acp]. Octanoyl-[acp] + NAD+ <=> trans-Oct-2-enoyl-[acp] + NADH + H+ (R04958, EC 1.3.1.9). Catalysed by enoyl-[acyl-carrier protein] reductase II: SAMEA4530647_2437.
Step 13: Octanoyl-[acp] + Malonyl-[acyl-carrier protein] <=> 3-Oxodecanoyl-[acp]. Octanoyl-[acp] + Malonyl-[acyl-carrier protein] <=> 3-Oxodecanoyl-[acp] + CO2 + Acyl-carrier protein (R04960, EC 2.3.1.179). Catalysed by 3-oxoacyl-[acyl-carrier-protein] synthase II: fabF.
Step 14: 3-Oxodecanoyl-[acp] <=> (3R)-3-Hydroxydecanoyl-[acyl-carrier protein]. (3R)-3-Hydroxydecanoyl-[acyl-carrier protein] + NADP+ <=> 3-Oxodecanoyl-[acp] + NADPH (R04534, EC 1.1.1.100). Catalysed by 3-oxoacyl-[acyl-carrier protein] reductase: fabG_1, fabG_2.
Step 15: (3R)-3-Hydroxydecanoyl-[acyl-carrier protein] <=> trans-Dec-2-enoyl-[acp]. (3R)-3-Hydroxydecanoyl-[acyl-carrier protein] <=> trans-Dec-2-enoyl-[acp] + H2O (R04535, EC 4.2.1.59). Catalysed by 3-hydroxyacyl-[acyl-carrier-protein] dehydratase: fabZ.
Step 16: trans-Dec-2-enoyl-[acp] <=> Decanoyl-[acp]. Decanoyl-[acp] + NAD+ <=> trans-Dec-2-enoyl-[acp] + NADH + H+ (R04961, EC 1.3.1.9). Catalysed by enoyl-[acyl-carrier protein] reductase II: SAMEA4530647_2437.
Step 17: Decanoyl-[acp] + Malonyl-[acyl-carrier protein] <=> 3-Oxododecanoyl-[acp]. Decanoyl-[acp] + Malonyl-[acyl-carrier protein] <=> 3-Oxododecanoyl-[acp] + CO2 + Acyl-carrier protein (R04963, EC 2.3.1.179). Catalysed by 3-oxoacyl-[acyl-carrier-protein] synthase II: fabF.
Step 18: 3-Oxododecanoyl-[acp] <=> (3R)-3-Hydroxydodecanoyl-[acyl-carrier protein]. (3R)-3-Hydroxydodecanoyl-[acyl-carrier protein] + NADP+ <=> 3-Oxododecanoyl-[acp] + NADPH + H+ (R04964, EC 1.1.1.100). Catalysed by 3-oxoacyl-[acyl-carrier protein] reductase: fabG_1, fabG_2.
Step 19: (3R)-3-Hydroxydodecanoyl-[acyl-carrier protein] <=> trans-Dodec-2-enoyl-[acp]. (3R)-3-Hydroxydodecanoyl-[acyl-carrier protein] <=> trans-Dodec-2-enoyl-[acp] + H2O (R04965, EC 4.2.1.59). Catalysed by 3-hydroxyacyl-[acyl-carrier-protein] dehydratase: fabZ.
Step 20: trans-Dodec-2-enoyl-[acp] <=> Dodecanoyl-[acyl-carrier protein]. Dodecanoyl-[acyl-carrier protein] + NAD+ <=> trans-Dodec-2-enoyl-[acp] + NADH + H+ (R04724, EC 1.3.1.9). Catalysed by enoyl-[acyl-carrier protein] reductase II: SAMEA4530647_2437.
Step 21: Dodecanoyl-[acyl-carrier protein] + Malonyl-[acyl-carrier protein] <=> 3-Oxotetradecanoyl-[acp]. Dodecanoyl-[acyl-carrier protein] + Malonyl-[acyl-carrier protein] <=> 3-Oxotetradecanoyl-[acp] + CO2 + Acyl-carrier protein (R04726, EC 2.3.1.179). Catalysed by 3-oxoacyl-[acyl-carrier-protein] synthase II: fabF.
Step 22: 3-Oxotetradecanoyl-[acp] <=> (3R)-3-Hydroxytetradecanoyl-[acyl-carrier protein]. (3R)-3-Hydroxytetradecanoyl-[acyl-carrier protein] + NADP+ <=> 3-Oxotetradecanoyl-[acp] + NADPH + H+ (R04566, EC 1.1.1.100). Catalysed by 3-oxoacyl-[acyl-carrier protein] reductase: fabG_1, fabG_2.
Step 23: (3R)-3-Hydroxytetradecanoyl-[acyl-carrier protein] <=> trans-Tetradec-2-enoyl-[acp]. (3R)-3-Hydroxytetradecanoyl-[acyl-carrier protein] <=> trans-Tetradec-2-enoyl-[acp] + H2O (R04568, EC 4.2.1.59). Catalysed by 3-hydroxyacyl-[acyl-carrier-protein] dehydratase: fabZ.
Step 24: trans-Tetradec-2-enoyl-[acp] <=> Tetradecanoyl-[acp]. Tetradecanoyl-[acp] + NAD+ <=> trans-Tetradec-2-enoyl-[acp] + NADH + H+ (R04966, EC 1.3.1.9). Catalysed by enoyl-[acyl-carrier protein] reductase II: SAMEA4530647_2437.
Step 25: Tetradecanoyl-[acp] + Malonyl-[acyl-carrier protein] <=> 3-Oxohexadecanoyl-[acp]. Tetradecanoyl-[acp] + Malonyl-[acyl-carrier protein] <=> 3-Oxohexadecanoyl-[acp] + CO2 + Acyl-carrier protein (R04968, EC 2.3.1.179). Catalysed by 3-oxoacyl-[acyl-carrier-protein] synthase II: fabF.
Step 26: 3-Oxohexadecanoyl-[acp] <=> (3R)-3-Hydroxypalmitoyl-[acyl-carrier protein]. (3R)-3-Hydroxypalmitoyl-[acyl-carrier protein] + NADP+ <=> 3-Oxohexadecanoyl-[acp] + NADPH + H+ (R04543, EC 1.1.1.100). Catalysed by 3-oxoacyl-[acyl-carrier protein] reductase: fabG_1, fabG_2.
Step 27: (3R)-3-Hydroxypalmitoyl-[acyl-carrier protein] <=> trans-Hexadec-2-enoyl-[acp]. (3R)-3-Hydroxypalmitoyl-[acyl-carrier protein] <=> trans-Hexadec-2-enoyl-[acp] + H2O (R04544, EC 4.2.1.59). Catalysed by 3-hydroxyacyl-[acyl-carrier-protein] dehydratase: fabZ.
Step 28: trans-Hexadec-2-enoyl-[acp] <=> Hexadecanoyl-[acp]. Hexadecanoyl-[acp] + NAD+ <=> trans-Hexadec-2-enoyl-[acp] + NADH + H+ (R04969, EC 1.3.1.9). Catalysed by enoyl-[acyl-carrier protein] reductase II: SAMEA4530647_2437.

Glycolysis (Embden-Meyerhof pathway), glucose => pyruvate (module M00001, complete in this genome):
Step 1: alpha-D-Glucose <=> alpha-D-Glucose 6-phosphate. ATP + alpha-D-Glucose <=> ADP + alpha-D-Glucose 6-phosphate (R01786, EC 2.7.1.2). Catalysed by glucokinase: glcK (SAMEA4530647_0087).
Step 2: alpha-D-Glucose 6-phosphate <=> D-Fructose 6-phosphate (R13199, EC 5.3.1.9). Catalysed by glucose-6-phosphate isomerase: pgi (SAMEA4530647_2093).
Step 3: D-Fructose 6-phosphate <=> D-Fructose 1,6-bisphosphate. ATP + D-Fructose 6-phosphate <=> ADP + D-Fructose 1,6-bisphosphate (R00756, EC 2.7.1.11). Catalysed by 6-phosphofructokinase 1: pfkA (SAMEA4530647_2190).
Step 4: D-Fructose 1,6-bisphosphate <=> Glycerone phosphate + D-Glyceraldehyde 3-phosphate (R01068, EC 4.1.2.13). Catalysed by fructose-bisphosphate aldolase, class II: fba (SAMEA4530647_0208).
Step 5: Glycerone phosphate <=> D-Glyceraldehyde 3-phosphate. D-Glyceraldehyde 3-phosphate <=> Glycerone phosphate (R01015, EC 5.3.1.1). Catalysed by triosephosphate isomerase (TIM): tpiA (SAMEA4530647_0247).
Step 6: D-Glyceraldehyde 3-phosphate <=> 3-Phospho-D-glyceroyl phosphate. D-Glyceraldehyde 3-phosphate + Orthophosphate + NAD+ <=> 3-Phospho-D-glyceroyl phosphate + NADH + H+ (R01061, EC 1.2.1.12). Catalysed by glyceraldehyde 3-phosphate dehydrogenase (phosphorylating): gap (SAMEA4530647_0245).
Step 7: 3-Phospho-D-glyceroyl phosphate <=> 3-Phospho-D-glycerate. ATP + 3-Phospho-D-glycerate <=> ADP + 3-Phospho-D-glyceroyl phosphate (R01512, EC 2.7.2.3). Catalysed by phosphoglycerate kinase: pgk (SAMEA4530647_0246).
Step 8: 3-Phospho-D-glycerate <=> 2-Phospho-D-glycerate. 2-Phospho-D-glycerate <=> 3-Phospho-D-glycerate (R01518, EC 5.4.2.12). Catalysed by 2,3-bisphosphoglycerate-independent phosphoglycerate mutase: gpmI (SAMEA4530647_0248).
Step 9: 2-Phospho-D-glycerate <=> Phosphoenolpyruvate. 2-Phospho-D-glycerate <=> Phosphoenolpyruvate + H2O (R00658, EC 4.2.1.11). Catalysed by enolase 1/2/3: eno (SAMEA4530647_0249).
Step 10: Phosphoenolpyruvate <=> Pyruvate. ATP + Pyruvate <=> ADP + Phosphoenolpyruvate (R00200, EC 2.7.1.40). Catalysed by pyruvate kinase: pyk (SAMEA4530647_2189).

Cobalamin biosynthesis, cobyrinate a,c-diamide => cobalamin (module M00122, complete in this genome):
Step 1: Cob(II)yrinate a,c diamide <=> Adenosyl cobyrinate a,c diamide. 2 ATP + 2 Cob(II)yrinate a,c diamide + [Reduced NADPH---hemoprotein reductase] <=> 2 Triphosphate + 2 Adenosyl cobyrinate a,c diamide + [Oxidized NADPH---hemoprotein reductase] (R12184, EC 2.5.1.17). Catalysed by cob(I)alamin adenosyltransferase: cobO_1 (SAMEA4530647_0627), cobO_2 (SAMEA4530647_0630).
Step 2: Adenosyl cobyrinate a,c diamide <=> Adenosyl cobyrinate hexaamide. Adenosyl cobyrinate a,c diamide + 4 L-Glutamine + 4 ATP + 4 H2O <=> Adenosyl cobyrinate hexaamide + 4 L-Glutamate + 4 Orthophosphate + 4 ADP (R05225, EC 6.3.5.10). Catalysed by adenosylcobyric acid synthase: cbiP (SAMEA4530647_0604).
Step 3: Adenosyl cobyrinate hexaamide <=> Adenosyl cobinamide. ATP + Adenosyl cobyrinate hexaamide + (R)-1-Aminopropan-2-ol <=> ADP + Orthophosphate + Adenosyl cobinamide (R07302, EC 6.3.1.10). Catalysed by adenosylcobinamide-phosphate synthase: cobD_1 (SAMEA4530647_0605).
Step 4: Adenosyl cobinamide <=> Adenosyl cobinamide phosphate. Adenosyl cobinamide + ATP <=> Adenosyl cobinamide phosphate + ADP (R05221, EC 2.7.1.156). Catalysed by adenosylcobinamide kinase / adenosylcobinamide-phosphate guanylyltransferase: cobU (SAMEA4530647_0601). Alternatively: Adenosyl cobinamide + GTP <=> Adenosyl cobinamide phosphate + GDP (R06558, EC 2.7.1.156). Catalysed by adenosylcobinamide kinase / adenosylcobinamide-phosphate guanylyltransferase: cobU.
- Alternative to steps 3-4: Adenosyl cobyrinate hexaamide <=> Adenosyl cobinamide phosphate. Adenosyl cobyrinate hexaamide + D-1-Aminopropan-2-ol O-phosphate + ATP <=> Adenosyl cobinamide phosphate + ADP + Orthophosphate (R06529, EC 6.3.1.10). Catalysed by adenosylcobinamide-phosphate synthase: cobD_1.
Step 5: Adenosyl cobinamide phosphate <=> Adenosine-GDP-cobinamide. Adenosyl cobinamide phosphate + GTP <=> Adenosine-GDP-cobinamide + Diphosphate (R05222, EC 2.7.7.62). Catalysed by adenosylcobinamide kinase / adenosylcobinamide-phosphate guanylyltransferase: cobU.
Step 6: New starting compound: Dimethylbenzimidazole <=> N1-(5-Phospho-alpha-D-ribosyl)-5,6-dimethylbenzimidazole. Nicotinate D-ribonucleotide + Dimethylbenzimidazole <=> Nicotinate + N1-(5-Phospho-alpha-D-ribosyl)-5,6-dimethylbenzimidazole + H+ (R04148, EC 2.4.2.21). Catalysed by nicotinate-nucleotide--dimethylbenzimidazole phosphoribosyltransferase: cobT (SAMEA4530647_1961).
Step 7: N1-(5-Phospho-alpha-D-ribosyl)-5,6-dimethylbenzimidazole <=> alpha-Ribazole. N1-(5-Phospho-alpha-D-ribosyl)-5,6-dimethylbenzimidazole + H2O <=> alpha-Ribazole + Orthophosphate (R04594, EC 3.1.3.73). Catalysed by alpha-ribazole phosphatase: cobC (SAMEA4530647_0600).
Step 8: Adenosine-GDP-cobinamide + alpha-Ribazole <=> Cobamide coenzyme. Cobamide coenzyme + GMP <=> Adenosine-GDP-cobinamide + alpha-Ribazole (R05223, EC 2.7.8.26). Catalysed by adenosylcobinamide-GDP ribazoletransferase: cobS (SAMEA4530647_0602).

Lysine biosynthesis, DAP dehydrogenase pathway, aspartate => lysine (module M00526, complete in this genome):
Step 1: L-Aspartate <=> 4-Phospho-L-aspartate. ATP + L-Aspartate <=> ADP + 4-Phospho-L-aspartate (R00480, EC 2.7.2.4). Catalysed by aspartate kinase: lysC_1 (SAMEA4530647_1103), lysC_2 (SAMEA4530647_2026).
Step 2: 4-Phospho-L-aspartate <=> L-Aspartate 4-semialdehyde. L-Aspartate 4-semialdehyde + Orthophosphate + NADP+ <=> 4-Phospho-L-aspartate + NADPH + H+ (R02291, EC 1.2.1.11). Catalysed by aspartate-semialdehyde dehydrogenase: asd (SAMEA4530647_1966).
Step 3: L-Aspartate 4-semialdehyde <=> (2S,4S)-4-Hydroxy-2,3,4,5-tetrahydrodipicolinate. L-Aspartate 4-semialdehyde + Pyruvate <=> (2S,4S)-4-Hydroxy-2,3,4,5-tetrahydrodipicolinate + H2O (R10147, EC 4.3.3.7). Catalysed by 4-hydroxy-tetrahydrodipicolinate synthase: dapA (SAMEA4530647_1967).
Step 4: (2S,4S)-4-Hydroxy-2,3,4,5-tetrahydrodipicolinate <=> 2,3,4,5-Tetrahydrodipicolinate. 2,3,4,5-Tetrahydrodipicolinate + NAD+ + H2O <=> (2S,4S)-4-Hydroxy-2,3,4,5-tetrahydrodipicolinate + NADH + H+ (R04198, EC 1.17.1.8). Catalysed by 4-hydroxy-tetrahydrodipicolinate reductase: dapB (SAMEA4530647_1968). Alternatively: 2,3,4,5-Tetrahydrodipicolinate + NADP+ + H2O <=> (2S,4S)-4-Hydroxy-2,3,4,5-tetrahydrodipicolinate + NADPH + H+ (R04199, EC 1.17.1.8). Catalysed by 4-hydroxy-tetrahydrodipicolinate reductase: dapB.
Step 5: 2,3,4,5-Tetrahydrodipicolinate <=> L-2-Amino-6-oxoheptanedioate. L-2-Amino-6-oxoheptanedioate <=> 2,3,4,5-Tetrahydrodipicolinate + H2O (R04336). Non-enzymatic.
Step 6: L-2-Amino-6-oxoheptanedioate <=> meso-2,6-Diaminoheptanedioate. meso-2,6-Diaminoheptanedioate + NADP+ + H2O <=> L-2-Amino-6-oxoheptanedioate + Ammonia + NADPH + H+ (R02755, EC 1.4.1.16). Catalysed by diaminopimelate dehydrogenase: ddh (SAMEA4530647_2233).
Step 7: meso-2,6-Diaminoheptanedioate <=> L-Lysine. meso-2,6-Diaminoheptanedioate <=> L-Lysine + CO2 (R00451, EC 4.1.1.20). Catalysed by diaminopimelate decarboxylase: lysA (SAMEA4530647_2161).

UDP-MurNAc biosynthesis, Fru-6P => UDP-MurNAc (module M00995, complete in this genome):
Step 1: D-Fructose 6-phosphate <=> D-Glucosamine 6-phosphate. L-Glutamine + D-Fructose 6-phosphate <=> L-Glutamate + D-Glucosamine 6-phosphate (R00768, EC 2.6.1.16). Catalysed by glutamine---fructose-6-phosphate transaminase (isomerizing): glmS (SAMEA4530647_2237).
Step 2: D-Glucosamine 6-phosphate <=> alpha-D-Glucosamine 1-phosphate. alpha-D-Glucosamine 1-phosphate <=> D-Glucosamine 6-phosphate (R02060, EC 5.4.2.10). Catalysed by phosphoglucosamine mutase: glmM (SAMEA4530647_2239).
Step 3: alpha-D-Glucosamine 1-phosphate <=> N-Acetyl-alpha-D-glucosamine 1-phosphate. Acetyl-CoA + alpha-D-Glucosamine 1-phosphate <=> CoA + N-Acetyl-alpha-D-glucosamine 1-phosphate (R05332, EC 2.3.1.157). Catalysed by bifunctional UDP-N-acetylglucosamine pyrophosphorylase / glucosamine-1-phosphate N-acetyltransferase: glmU (SAMEA4530647_2385).
Step 4: N-Acetyl-alpha-D-glucosamine 1-phosphate <=> UDP-N-acetyl-alpha-D-glucosamine. UTP + N-Acetyl-alpha-D-glucosamine 1-phosphate <=> Diphosphate + UDP-N-acetyl-alpha-D-glucosamine (R00416, EC 2.7.7.23). Catalysed by bifunctional UDP-N-acetylglucosamine pyrophosphorylase / glucosamine-1-phosphate N-acetyltransferase: glmU.
Step 5: UDP-N-acetyl-alpha-D-glucosamine <=> UDP-N-acetyl-3-(1-carboxyvinyl)-D-glucosamine. Phosphoenolpyruvate + UDP-N-acetyl-alpha-D-glucosamine <=> UDP-N-acetyl-3-(1-carboxyvinyl)-D-glucosamine + Orthophosphate (R00660, EC 2.5.1.7). Catalysed by UDP-N-acetylglucosamine 1-carboxyvinyltransferase: murAA (SAMEA4530647_0171), murAB (SAMEA4530647_2403).
Step 6: UDP-N-acetyl-3-(1-carboxyvinyl)-D-glucosamine <=> UDP-N-acetylmuramate. UDP-N-acetylmuramate + NAD+ <=> UDP-N-acetyl-3-(1-carboxyvinyl)-D-glucosamine + NADH + H+ (R03191, EC 1.3.1.98). Catalysed by UDP-N-acetylmuramate dehydrogenase: murB (SAMEA4530647_2196). Alternatively: UDP-N-acetylmuramate + NADP+ <=> UDP-N-acetyl-3-(1-carboxyvinyl)-D-glucosamine + NADPH + H+ (R03192, EC 1.3.1.98). Catalysed by UDP-N-acetylmuramate dehydrogenase: murB.

Pyrimidine degradation, uracil => beta-alanine, thymine => 3-aminoisobutanoate (module M00046, complete in this genome):
Step 1: Uracil <=> 5,6-Dihydrouracil. 5,6-Dihydrouracil + NAD+ <=> Uracil + NADH + H+ (R00977, EC 1.3.1.1). Catalysed by dihydropyrimidine dehydrogenase (NAD+) subunit PreT: preT (SAMEA4530647_0672); dihydropyrimidine dehydrogenase (NAD+) subunit PreA: preA (SAMEA4530647_0673).
Step 2: 5,6-Dihydrouracil <=> 3-Ureidopropionate. 5,6-Dihydrouracil + H2O <=> 3-Ureidopropionate (R02269, EC 3.5.2.2). Catalysed by dihydropyrimidinase: SAMEA4530647_1565.
Step 3: 3-Ureidopropionate <=> beta-Alanine. 3-Ureidopropionate + H2O <=> beta-Alanine + CO2 + Ammonia (R00905, EC 3.5.1.6). Catalysed by beta-ureidopropionase / N-carbamoyl-L-amino-acid hydrolase: allC (SAMEA4530647_1624).
Step 4: New starting compound: Thymine <=> (R)-5,6-Dihydrothymine. (R)-5,6-Dihydrothymine + NAD+ <=> Thymine + NADH + H+ (R11026, EC 1.3.1.1). Catalysed by dihydropyrimidine dehydrogenase (NAD+) subunit PreT: preT; dihydropyrimidine dehydrogenase (NAD+) subunit PreA: preA.
Step 5: (R)-5,6-Dihydrothymine <=> (R)-3-Ureidoisobutyrate. (R)-5,6-Dihydrothymine + H2O <=> (R)-3-Ureidoisobutyrate (R03055, EC 3.5.2.2). Catalysed by dihydropyrimidinase: SAMEA4530647_1565.
Step 6: (R)-3-Ureidoisobutyrate <=> (R)-3-Amino-2-methylpropanoate. (R)-3-Ureidoisobutyrate + H2O <=> (R)-3-Amino-2-methylpropanoate + CO2 + Ammonia (R04666, EC 3.5.1.6). Catalysed by beta-ureidopropionase / N-carbamoyl-L-amino-acid hydrolase: allC.

Threonine biosynthesis, aspartate => homoserine => threonine (module M00018, complete in this genome):
Step 1: L-Aspartate <=> 4-Phospho-L-aspartate. Reaction R00480 (lysC_1, lysC_2), as in step 1 of module M00526.
Step 2: 4-Phospho-L-aspartate <=> L-Aspartate 4-semialdehyde. Reaction R02291 (asd), as in step 2 of module M00526.
Step 3: L-Aspartate 4-semialdehyde <=> L-Homoserine. L-Homoserine + NAD+ <=> L-Aspartate 4-semialdehyde + NADH + H+ (R01773, EC 1.1.1.3). Catalysed by homoserine dehydrogenase: hom_1 (SAMEA4530647_0742), hom_2 (SAMEA4530647_2025). Alternatively: L-Homoserine + NADP+ <=> L-Aspartate 4-semialdehyde + NADPH + H+ (R01775, EC 1.1.1.3). Catalysed by homoserine dehydrogenase: hom_1, hom_2.
Step 4: L-Homoserine <=> O-Phospho-L-homoserine. ATP + L-Homoserine <=> ADP + O-Phospho-L-homoserine (R01771, EC 2.7.1.39). Catalysed by homoserine kinase: thrB (SAMEA4530647_2027).
Step 5: O-Phospho-L-homoserine <=> L-Threonine. O-Phospho-L-homoserine + H2O <=> L-Threonine + Orthophosphate (R01466, EC 4.2.3.1). Catalysed by threonine synthase: thrC_1 (SAMEA4530647_0467), thrC_3 (SAMEA4530647_2028).

Histidine degradation, histidine => N-formiminoglutamate => glutamate (module M00045, complete in this genome):
Step 1: L-Histidine <=> Urocanate. L-Histidine <=> Urocanate + Ammonia (R01168, EC 4.3.1.3). Catalysed by histidine ammonia-lyase: hutH_1 (SAMEA4530647_1984), hutH_2 (SAMEA4530647_1991).
Step 2: Urocanate <=> 4-Imidazolone-5-propanoate. 4-Imidazolone-5-propanoate <=> Urocanate + H2O (R02914, EC 4.2.1.49). Catalysed by urocanate hydratase: hutU (SAMEA4530647_1994).
Step 3: 4-Imidazolone-5-propanoate <=> N-Formimino-L-glutamate. 4-Imidazolone-5-propanoate + H2O <=> N-Formimino-L-glutamate (R02288, EC 3.5.2.7). Catalysed by imidazolonepropionase: hutI (SAMEA4530647_1993).
Step 4: N-Formimino-L-glutamate <=> N-Formyl-L-glutamate. Reaction R02286. No gene is listed for this step.
Step 5: N-Formyl-L-glutamate <=> L-Glutamate. Reaction R00525. No gene is listed for this step.
- Alternative to steps 4-5: N-Formimino-L-glutamate <=> L-Glutamate. N-Formimino-L-glutamate + H2O <=> L-Glutamate + Formamide (R02285, EC 3.5.3.8). Catalysed by formiminoglutamase: hutG (SAMEA4530647_1582). Alternatively: 5-Formiminotetrahydrofolate + L-Glutamate <=> Tetrahydrofolate + N-Formimino-L-glutamate (R02287, EC 2.1.2.5). Catalysed by glutamate formiminotransferase / 5-formyltetrahydrofolate cyclo-ligase: SAMEA4530647_1981.

Pentose phosphate pathway, non-oxidative phase, fructose-6P => ribose-5P (module M00007, complete in this genome):
Step 1: D-Fructose 6-phosphate + D-Glyceraldehyde 3-phosphate <=> D-Erythrose 4-phosphate + D-Xylulose 5-phosphate (R01067, EC 2.2.1.1). Catalysed by transketolase: tkt (SAMEA4530647_1152).
Step 2: D-Erythrose 4-phosphate + D-Fructose 6-phosphate <=> Sedoheptulose 7-phosphate + D-Glyceraldehyde 3-phosphate. Sedoheptulose 7-phosphate + D-Glyceraldehyde 3-phosphate <=> D-Erythrose 4-phosphate + D-Fructose 6-phosphate (R08575, EC 2.2.1.2). Catalysed by transaldolase: tal (SAMEA4530647_0085).
Step 3: Sedoheptulose 7-phosphate + D-Glyceraldehyde 3-phosphate <=> D-Ribose 5-phosphate + D-Xylulose 5-phosphate (R01641, EC 2.2.1.1). Catalysed by transketolase: tkt.
Step 4: D-Xylulose 5-phosphate <=> D-Ribulose 5-phosphate. D-Ribulose 5-phosphate <=> D-Xylulose 5-phosphate (R01529, EC 5.1.3.1). Catalysed by ribulose-phosphate 3-epimerase: rpe (SAMEA4530647_1040).
Step 5: D-Ribulose 5-phosphate <=> D-Ribose 5-phosphate. D-Ribose 5-phosphate <=> D-Ribulose 5-phosphate (R01056, EC 5.3.1.6). Catalysed by ribose 5-phosphate isomerase B: rpiB (SAMEA4530647_0164).

Coenzyme A biosynthesis, pantothenate => CoA (module M00120, complete in this genome):
Step 1: Pantothenate <=> D-4'-Phosphopantothenate. ATP + Pantothenate <=> ADP + D-4'-Phosphopantothenate (R03018, EC 2.7.1.33). Catalysed by type III pantothenate kinase: coaX (SAMEA4530647_2359).
Step 2: D-4'-Phosphopantothenate <=> (R)-4'-Phosphopantothenoyl-L-cysteine. CTP + D-4'-Phosphopantothenate + L-Cysteine <=> CMP + Diphosphate + (R)-4'-Phosphopantothenoyl-L-cysteine (R04231, EC 6.3.2.5). Catalysed by phosphopantothenoylcysteine decarboxylase / phosphopantothenate---cysteine ligase: coaBC (SAMEA4530647_1030).
Step 3: (R)-4'-Phosphopantothenoyl-L-cysteine <=> Pantetheine 4'-phosphate. (R)-4'-Phosphopantothenoyl-L-cysteine <=> Pantetheine 4'-phosphate + CO2 (R03269, EC 4.1.1.36). Catalysed by phosphopantothenoylcysteine decarboxylase / phosphopantothenate---cysteine ligase: coaBC.
Step 4: Pantetheine 4'-phosphate <=> Dephospho-CoA. ATP + Pantetheine 4'-phosphate <=> Diphosphate + Dephospho-CoA (R03035, EC 2.7.7.3). Catalysed by pantetheine-phosphate adenylyltransferase: coaD (SAMEA4530647_1048).
Step 5: Dephospho-CoA <=> CoA. ATP + Dephospho-CoA <=> ADP + CoA (R00130, EC 2.7.1.24). Catalysed by dephospho-CoA kinase: coaE (SAMEA4530647_1865).

Pyruvate oxidation, pyruvate => acetyl-CoA (module M00307, complete in this genome):
Step 1: Pyruvate + Thiamin diphosphate => 2-(alpha-Hydroxyethyl)thiamine diphosphate. Reaction R00014. No gene is listed for this step.
Step 2: 2-(alpha-Hydroxyethyl)thiamine diphosphate + Enzyme N6-(lipoyl)lysine => [Dihydrolipoyllysine-residue acetyltransferase] S-acetyldihydrolipoyllysine + Thiamin diphosphate. Reaction R03270. No gene is listed for this step.
Step 3: [Dihydrolipoyllysine-residue acetyltransferase] S-acetyldihydrolipoyllysine => Acetyl-CoA + Enzyme N6-(dihydrolipoyl)lysine. Reaction R02569. No gene is listed for this step.
- Alternative to steps 1-3: Pyruvate <=> Acetyl-CoA. Pyruvate + CoA + NAD+ <=> Acetyl-CoA + CO2 + NADH + H+ (R00209, EC 1.2.1.104). Catalysed by dihydrolipoyl dehydrogenase: pdhD (SAMEA4530647_1810). Alternatively: 2 Reduced ferredoxin + Acetyl-CoA + CO2 + 2 H+ <=> 2 Oxidized ferredoxin + Pyruvate + CoA (R01196, EC 1.2.7.1). Catalysed by pyruvate ferredoxin oxidoreductase alpha subunit: porA_3 (SAMEA4530647_2227); pyruvate ferredoxin oxidoreductase beta subunit: porB (SAMEA4530647_2226); pyruvate ferredoxin oxidoreductase delta subunit: porD (SAMEA4530647_2228); pyruvate ferredoxin oxidoreductase gamma subunit: porC (SAMEA4530647_2229); pyruvate-ferredoxin/flavodoxin oxidoreductase: porA_1 (SAMEA4530647_0951), porA_2 (SAMEA4530647_1526). Alternatively: Pyruvate + CoA + Oxidized flavodoxin <=> Acetyl-CoA + CO2 + Reduced flavodoxin (R10866, EC 1.2.8.1). Catalysed by pyruvate-ferredoxin/flavodoxin oxidoreductase: porA_1, porA_2.
Step 4: Enzyme N6-(dihydrolipoyl)lysine <=> Enzyme N6-(lipoyl)lysine. Enzyme N6-(dihydrolipoyl)lysine + NAD+ <=> Enzyme N6-(lipoyl)lysine + NADH + H+ (R07618, EC 1.8.1.4). Catalysed by dihydrolipoyl dehydrogenase: pdhD.

Thiamine salvage pathway, HMP/HET => TMP (module M00899, complete in this genome):
Step 1: 5-(2-Hydroxyethyl)-4-methylthiazole <=> 4-Methyl-5-(2-phosphooxyethyl)thiazole. ATP + 5-(2-Hydroxyethyl)-4-methylthiazole <=> ADP + 4-Methyl-5-(2-phosphooxyethyl)thiazole (R04448, EC 2.7.1.50). Catalysed by hydroxyethylthiazole kinase: thiM (SAMEA4530647_1533).
Step 2: New starting compound: 4-Amino-5-hydroxymethyl-2-methylpyrimidine <=> 4-Amino-2-methyl-5-(phosphooxymethyl)pyrimidine. ATP + 4-Amino-5-hydroxymethyl-2-methylpyrimidine <=> ADP + 4-Amino-2-methyl-5-(phosphooxymethyl)pyrimidine (R03471, EC 2.7.1.49). Catalysed by hydroxymethylpyrimidine/phosphomethylpyrimidine kinase: thiD (SAMEA4530647_1534).
Step 3: 4-Amino-2-methyl-5-(phosphooxymethyl)pyrimidine <=> 4-Amino-5-hydroxymethyl-2-methylpyrimidine diphosphate. ATP + 4-Amino-2-methyl-5-(phosphooxymethyl)pyrimidine <=> ADP + 4-Amino-5-hydroxymethyl-2-methylpyrimidine diphosphate (R04509, EC 2.7.4.7). Catalysed by hydroxymethylpyrimidine/phosphomethylpyrimidine kinase: thiD.
Step 4: 4-Amino-5-hydroxymethyl-2-methylpyrimidine diphosphate + 4-Methyl-5-(2-phosphooxyethyl)thiazole <=> Thiamin monophosphate. 4-Amino-5-hydroxymethyl-2-methylpyrimidine diphosphate + 4-Methyl-5-(2-phosphooxyethyl)thiazole <=> Diphosphate + Thiamin monophosphate (R03223, EC 2.5.1.3). Catalysed by thiamine-phosphate pyrophosphorylase: thiE (SAMEA4530647_1532).

Proline biosynthesis, glutamate => proline (module M00015, complete in this genome):
Step 1: L-Glutamate <=> L-Glutamyl 5-phosphate. ATP + L-Glutamate <=> ADP + L-Glutamyl 5-phosphate (R00239, EC 2.7.2.11). Catalysed by glutamate 5-kinase: proB (SAMEA4530647_0867).
Step 2: L-Glutamyl 5-phosphate <=> L-Glutamate 5-semialdehyde. L-Glutamate 5-semialdehyde + Orthophosphate + NADP+ <=> L-Glutamyl 5-phosphate + NADPH + H+ (R03313, EC 1.2.1.41). Catalysed by glutamate-5-semialdehyde dehydrogenase: proA (SAMEA4530647_0866).
Step 3: L-Glutamate 5-semialdehyde <=> (S)-1-Pyrroline-5-carboxylate. L-Glutamate 5-semialdehyde <=> (S)-1-Pyrroline-5-carboxylate + H2O (R03314). Non-enzymatic.
Step 4: (S)-1-Pyrroline-5-carboxylate <=> L-Proline. L-Proline + NADP+ <=> (S)-1-Pyrroline-5-carboxylate + NADPH + H+ (R01251, EC 1.5.1.2). Catalysed by pyrroline-5-carboxylate reductase: proC (SAMEA4530647_2134).

UDP-Glc biosynthesis, Glc => UDP-Glc (module M00549, complete in this genome):
Step 1: alpha-D-Glucose <=> alpha-D-Glucose 6-phosphate. Reaction R01786 (glcK), as in step 1 of module M00001.
Step 2: alpha-D-Glucose 6-phosphate <=> D-Glucose 1-phosphate. D-Glucose 1-phosphate <=> alpha-D-Glucose 6-phosphate (R00959, EC 5.4.2.2). Catalysed by phosphoglucomutase: pgcA (SAMEA4530647_0638); phosphomannomutase / phosphoglucomutase: algC (SAMEA4530647_0303).
Step 3: D-Glucose 1-phosphate <=> UDP-glucose. UTP + D-Glucose 1-phosphate <=> Diphosphate + UDP-glucose (R00289, EC 2.7.7.9). Catalysed by UTP--glucose-1-phosphate uridylyltransferase: gtaB (SAMEA4530647_1937).

Phosphatidylethanolamine (PE) biosynthesis, PA => PS => PE (module M00093, complete in this genome):
Step 1: Phosphatidate <=> CDP-diacylglycerol. CTP + Phosphatidate <=> Diphosphate + CDP-diacylglycerol (R01799, EC 2.7.7.41). Catalysed by phosphatidate cytidylyltransferase: cdsA (SAMEA4530647_1083).
Step 2: CDP-diacylglycerol <=> Phosphatidylserine. CDP-diacylglycerol + L-Serine <=> CMP + Phosphatidylserine (R01800, EC 2.7.8.8). Catalysed by CDP-diacylglycerol---serine O-phosphatidyltransferase: SAMEA4530647_0214, SAMEA4530647_1179.
Step 3: Phosphatidylserine <=> Phosphatidylethanolamine. Phosphatidylserine <=> Phosphatidylethanolamine + CO2 (R02055, EC 4.1.1.65). Catalysed by phosphatidylserine decarboxylase: psd (SAMEA4530647_0027).

GDP-Man biosynthesis, Fru-6P => GDP-Man (module M01000, complete in this genome):
Step 1: D-Fructose 6-phosphate <=> D-Mannose 6-phosphate. D-Mannose 6-phosphate <=> D-Fructose 6-phosphate (R00772, EC 5.3.1.8). Catalysed by mannose-6-phosphate isomerase: gmuF (SAMEA4530647_0206).
Step 2: D-Mannose 6-phosphate <=> D-Mannose 1-phosphate (R01818, EC 5.4.2.8). Catalysed by phosphomannomutase / phosphoglucomutase: algC.
Step 3: D-Mannose 1-phosphate <=> GDP-mannose. GTP + D-Mannose 1-phosphate <=> Diphosphate + GDP-mannose (R00885, EC 2.7.7.13). Catalysed by mannose-1-phosphate guanylyltransferase: rfbM (SAMEA4530647_0125).

Cysteine biosynthesis, serine => cysteine (module M00021, complete in this genome):
Step 1: L-Serine <=> O-Acetyl-L-serine. L-Serine + Acetyl-CoA <=> O-Acetyl-L-serine + CoA (R00586, EC 2.3.1.30). Catalysed by serine O-acetyltransferase: cysE (SAMEA4530647_0219).
Step 2: O-Acetyl-L-serine + Hydrogen sulfide <=> L-Cysteine. O-Acetyl-L-serine + Hydrogen sulfide <=> L-Cysteine + Acetate (R00897, EC 2.5.1.47). Catalysed by cysteine synthase: cysK1 (SAMEA4530647_1167).

UDP-Gal biosynthesis, Gal => UDP-Gal (module M00554, complete in this genome):
Step 1: alpha-D-Galactose <=> alpha-D-Galactose 1-phosphate. ATP + alpha-D-Galactose <=> ADP + alpha-D-Galactose 1-phosphate (R01092, EC 2.7.1.6). Catalysed by galactokinase: galK (SAMEA4530647_0714).
Step 2: alpha-D-Galactose 1-phosphate <=> UDP-alpha-D-galactose. UDP-glucose + alpha-D-Galactose 1-phosphate <=> D-Glucose 1-phosphate + UDP-alpha-D-galactose (R00955, EC 2.7.7.12). Catalysed by UDPglucose--hexose-1-phosphate uridylyltransferase: SAMEA4530647_0713.

Phosphate acetyltransferase-acetate kinase pathway, acetyl-CoA => acetate (module M00579, complete in this genome):
Step 1: Acetyl-CoA <=> Acetyl phosphate. Acetyl-CoA + Orthophosphate <=> CoA + Acetyl phosphate (R00230, EC 2.3.1.8). Catalysed by phosphate acetyltransferase: eutD (SAMEA4530647_1052); putative phosphotransacetylase: pduL (SAMEA4530647_0796).
Step 2: Acetyl phosphate <=> Acetate. ATP + Acetate <=> ADP + Acetyl phosphate (R00315, EC 2.7.2.1). Catalysed by acetate kinase: ackA (SAMEA4530647_1053).

Cobalamin biosynthesis, anaerobic, uroporphyrinogen III => sirohydrochlorin => cobyrinate a,c-diamide (module M00924, partly present):
Step 1: Uroporphyrinogen III <=> Precorrin 2. 2 S-Adenosyl-L-methionine + Uroporphyrinogen III <=> 2 S-Adenosyl-L-homocysteine + Precorrin 2 (R03194, EC 2.1.1.107). Catalysed by uroporphyrinogen III methyltransferase / synthase: cysG (SAMEA4530647_0612).
Step 2: Precorrin 2 <=> Sirohydrochlorin. Reaction R03947. No gene is listed for this step.
Step 3: Sirohydrochlorin <=> Cobalt-sirohydrochlorin. Sirohydrochlorin + Cobalt ion <=> Cobalt-sirohydrochlorin + 2 H+ (R05807, EC 4.99.1.3). Catalysed by sirohydrochlorin cobaltochelatase: cbiK (SAMEA4530647_0626).
Step 4: Cobalt-sirohydrochlorin <=> Cobalt-factor III. Cobalt-sirohydrochlorin + S-Adenosyl-L-methionine <=> Cobalt-factor III + S-Adenosyl-L-homocysteine (R05808, EC 2.1.1.151). Catalysed by precorrin-2/cobalt-factor-2 C20-methyltransferase: cbiL (SAMEA4530647_0619).
Step 5: Cobalt-factor III <=> Cobalt-precorrin 4. S-Adenosyl-L-methionine + Cobalt-factor III + Reduced acceptor <=> S-Adenosyl-L-homocysteine + Cobalt-precorrin 4 + Acceptor (R11580, EC 2.1.1.272). Catalysed by precorrin-3B C17-methyltransferase / cobalt-factor III methyltransferase: cbiH (SAMEA4530647_0622).
Step 6: Cobalt-precorrin 4 <=> Cobalt-precorrin 5A. Cobalt-precorrin 4 + S-Adenosyl-L-methionine <=> Cobalt-precorrin 5A + S-Adenosyl-L-homocysteine (R05810, EC 2.1.1.271). Catalysed by precorrin-4/cobalt-precorrin-4 C11-methyltransferase: cbiF (SAMEA4530647_0620).
Step 7: Cobalt-precorrin 5A <=> Cobalt-precorrin 5B. Cobalt-precorrin 5A + H2O <=> Cobalt-precorrin 5B + Acetaldehyde (R07772, EC 3.7.1.12). Catalysed by cobalt-precorrin 5A hydrolase: cbiG (SAMEA4530647_0621).
Step 8: Cobalt-precorrin 5B <=> Cobalt-precorrin 6. Cobalt-precorrin 5B + S-Adenosyl-L-methionine <=> Cobalt-precorrin 6 + S-Adenosyl-L-homocysteine (R07773, EC 2.1.1.195). Catalysed by cobalt-precorrin-5B (C1)-methyltransferase: cbiD (SAMEA4530647_0617).
Step 9: Cobalt-precorrin 6 <=> Cobalt-dihydro-precorrin 6. Cobalt-precorrin 6 + NADH + H+ <=> Cobalt-dihydro-precorrin 6 + NAD+ (R05812, EC 1.3.1.106). Catalysed by precorrin-6A/cobalt-precorrin-6A reductase: cbiJ (SAMEA4530647_0623).
Step 10: Cobalt-dihydro-precorrin 6 <=> Cobalt-precorrin 7. Cobalt-dihydro-precorrin 6 + S-Adenosyl-L-methionine <=> Cobalt-precorrin 7 + S-Adenosyl-L-homocysteine + CO2 (R07774, EC 2.1.1.196). Catalysed by precorrin-6B C5,15-methyltransferase / cobalt-precorrin-6B C5,C15-methyltransferase: cbiT (SAMEA4530647_0618).
Step 11: Cobalt-precorrin 7 <=> Cobalt-precorrin 8. Cobalt-precorrin 7 + S-Adenosyl-L-methionine <=> Cobalt-precorrin 8 + S-Adenosyl-L-homocysteine (R07775, EC 2.1.1.289). Catalysed by precorrin-6B C5,15-methyltransferase / cobalt-precorrin-6B C5,C15-methyltransferase: cbiT.
Step 12: Cobalt-precorrin 8 <=> Cobyrinate (R05814, EC 5.4.99.60). Catalysed by precorrin-8X/cobalt-precorrin-8 methylmutase: cbiC (SAMEA4530647_0616).
